One subsystem of 678932.3 (emmamglass/ProbioticsAndWomensHealth), a genome-scale metabolic model of Auritidibacter ignavus: 3 reactions and 2 genes.
The model file names no subsystems; reactions are grouped by the subsystem or pathway that their identifiers have in BiGG, VMH, KEGG or MetaCyc, so a group may be only a fragment of its pathway.
The model names genes by KEGG entries, such as aul:DCC27_002435. These are probably homologs, not this organism's own genes.

1. octanoyl-[acp]:protein N6-octanoyltransferase, EC 2.3.1.181
   Apoprotein + Octanoyl-ACP ⇌ Protein N6-(octanoyl)lysine + H+ + ACP  (cytosol)
   Genes: aul:DCC27_002435

2. ATP:lipoate adenylyltransferase, EC 2.7.7.63
   (R)-Lipoic acid + ATP → PPi + Lipoyl-AMP  (cytosol)
   Genes: aul:DCC27_003520

3. rxn07585, EC 2.7.7.63
   Lipoyl-AMP + Apoprotein ⇌ AMP + 2 H+ + Protein N6-(lipoyl)lysine  (cytosol)
   Genes: aul:DCC27_003520

Subsystem: Lipoic acid metabolism